AP014655.1 (sDiegoMart/coralme): Threonine and Lysine Metabolism
Organism: an organism or community that the file does not name
15 reactions and 15 genes.
The model file names no subsystems; reactions are grouped by the subsystem or pathway that their identifiers have in BiGG, VMH, KEGG or MetaCyc, so a group may be only a fragment of its pathway.

1. Aspartate kinase, EC 2.7.2.4
   ATP + L-Aspartate <=> ADP + 4-Phospho-L-aspartate  (cytosol)
   Genes: G_PA14_52580
   Rhea 23776, 23777; KEGG R00480; MetaNetX MNXR96085

2. Aspartate-semialdehyde dehydrogenase, EC 1.2.1.11
   Phosphate + Nicotinamide adenine dinucleotide phosphate + L-Aspartate 4-semialdehyde <=> H+ + Nicotinamide adenine dinucleotide phosphate - reduced + 4-Phospho-L-aspartate  (cytosol)
   Genes: G_PA14_23800
   Rhea 24284, 24285; KEGG R02291; MetaNetX MNXR96039

3. Homoserine kinase, EC 2.7.1.39, 3.1.3.3
   ATP + L-Homoserine => ADP + H+ + O-Phospho-L-homoserine  (cytosol)
   Genes: G_PA14_72510 or G_PA14_41830
   Rhea 13985, 13986; KEGG R01771; MetaNetX MNXR100737

4. Threonine synthase, EC 4.2.3.1
   H2O + O-Phospho-L-homoserine => Phosphate + L-Threonine  (cytosol)
   Genes: G_PA14_16090
   Rhea 10840, 10841; KEGG R01466; MetaNetX MNXR104846

5. Succinyl-diaminopimelate desuccinylase, EC 3.5.1.18
   H2O + N-Succinyl-LL-2,6-diaminoheptanedioate => Succinate + LL-2,6-Diaminoheptanedioate  (cytosol)
   Genes: G_PA14_49380
   Rhea 22608, 22609; KEGG R02734; MetaNetX MNXR104300

6. Diaminopimelate epimerase, EC 5.1.1.7
   LL-2,6-Diaminoheptanedioate <=> Meso-2,6-Diaminoheptanedioate  (cytosol)
   Genes: G_PA14_69690
   Rhea 15393, 15394; KEGG R02735; MetaNetX MNXR97143

7. Diaminopimelate decarboxylase, EC 4.1.1.20
   H+ + Meso-2,6-Diaminoheptanedioate => CO2 + L-Lysine  (cytosol)
   Genes: G_PA14_69670
   Rhea 15101, 15102; KEGG R00451; MetaNetX MNXR97141

8. Lysine decarboxylase, EC 4.1.1.18, 4.1.1.19
   H+ + L-Lysine => CO2 + 1,5-Diaminopentane  (cytosol)
   Genes: G_PA14_41020
   Rhea 22352, 22353; KEGG R00462; MetaNetX MNXR101256

9. Succinyldiaminopimelate transaminase, EC 2.6.1.17, 2.6.1.11
   2-Oxoglutarate + N-Succinyl-LL-2,6-diaminoheptanedioate <=> L-Glutamate + N-Succinyl-2-L-amino-6-oxoheptanedioate  (cytosol)
   Genes: G_PA14_17030
   Rhea 11960, 11961; KEGG R04475; MetaNetX MNXR104301

10. L-2-amino-3-oxobutanoate decarboxylation (spontaneous), EC 1.1.1.381
   H+ + L-2-Amino-3-oxobutanoate => CO2 + Aminoacetone  (cytosol)
   Genes: G_PA_s0001
   Rhea 25653, 25654; KEGG R03758; MetaNetX MNXR95851

11. Aminopropanol dehydrogenase reversible, EC 1.1.1.75, 2.3.1.37
   H+ + Nicotinamide adenine dinucleotide - reduced + Aminoacetone <=> Nicotinamide adenine dinucleotide + 1-Aminopropan-2-ol  (cytosol)
   Rhea 16517, 16518; KEGG R03759; MetaNetX MNXR95894

12. Homoserine dehydrogenase (NADPH), EC 1.1.1.3
   Nicotinamide adenine dinucleotide phosphate + L-Homoserine <=> H+ + Nicotinamide adenine dinucleotide phosphate - reduced + L-Aspartate 4-semialdehyde  (cytosol)
   Genes: G_PA14_16070
   Rhea 15761, 15762; KEGG R01775; MetaNetX MNXR100734

13. Dihydrodipicolinate synthase, EC 2.5.1.72, 4.3.3.7
   Pyruvate + L-Aspartate 4-semialdehyde => 2 H2O + H+ + 2,3-Dihydrodipicolinate  (cytosol)
   Genes: G_PA14_51270
   Rhea 14845, 14846; MetaNetX MNXR125801

14. Dihydrodipicolinate reductase (NADPH), EC 1.3.1.26, 1.17.1.8
   H+ + Nicotinamide adenine dinucleotide phosphate - reduced + 2,3-Dihydrodipicolinate => Nicotinamide adenine dinucleotide phosphate + 2,3,4,5-Tetrahydrodipicolinate  (cytosol)
   Genes: G_PA14_62940
   MetaNetX MNXR134418

15. Tetrahydrodipicolinate succinylase, EC 2.3.1.117
   H2O + Succinyl-CoA + 2,3,4,5-Tetrahydrodipicolinate => Coenzyme A + N-Succinyl-2-L-amino-6-oxoheptanedioate  (cytosol)
   Genes: G_PA14_16950
   Rhea 17325, 17326; KEGG R04365; MetaNetX MNXR104806